Pathway: Metabolic pathways - Panthera pardus (leopard) (part 11 of 15)
KEGG pathway ppad01100
Organism: Panthera pardus (leopard) (Eukaryotes > Animals > Mammals > Carnivora)
Genes are placed on KEGG's reference pathway by orthology. The organism may not use every step.

[Further reactions]
Progesterone <=> 11beta-Hydroxyprogesterone. Progesterone + 2 Reduced ferredoxin + Oxygen + 2 H+ <=> 11beta-Hydroxyprogesterone + 2 Oxidized ferredoxin + H2O (R02218, EC 1.14.15.4). Catalysed by steroid 11beta-monooxygenase: 109258417.
11beta-Hydroxyprogesterone <=> Corticosterone. 11beta-Hydroxyprogesterone + [Reduced NADPH---hemoprotein reductase] + Oxygen <=> Corticosterone + [Oxidized NADPH---hemoprotein reductase] + H2O (R03849, EC 1.14.14.16). Catalysed by steroid 21-monooxygenase: CYP21A1.
Progesterone <=> 5beta-Pregnane-3,20-dione. Progesterone + NADPH + H+ <=> 5beta-Pregnane-3,20-dione + NADP+ (R02219, EC 1.3.1.3). Catalysed by 3-oxo-5-beta-steroid 4-dehydrogenase: AKR1D1.
Dehydroepiandrosterone <=> Dehydroepiandrosterone sulfate. Dehydroepiandrosterone sulfate + H2O <=> Dehydroepiandrosterone + Sulfate (R03404, EC 3.1.6.2). Catalysed by steryl-sulfatase: STS.
Dehydroepiandrosterone <=> Dehydroepiandrosterone sulfate. 3'-Phosphoadenylyl sulfate + Dehydroepiandrosterone <=> Adenosine 3',5'-bisphosphate + Dehydroepiandrosterone sulfate (R03405, EC 2.8.2.2). Catalysed by alcohol sulfotransferase: SULT2B1.
Estrone <=> Estrone 3-sulfate. 3'-Phosphoadenylyl sulfate + Estrone <=> Adenosine 3',5'-bisphosphate + Estrone 3-sulfate (R02350, EC 2.8.2.4). Catalysed by estrone sulfotransferase: SULT1E1 (109278135).
Estrone <=> Estradiol-17beta. Estradiol-17beta + NAD+ <=> Estrone + NADH + H+ (R02352, EC 1.1.1.51, 1.1.1.62). Catalysed by 17beta-estradiol 17-dehydrogenase: HSD17B1 (109258565); aldo-keto reductase family 1 member C3: 109273789; 17beta-estradiol 17-dehydrogenase / very-long-chain 3-oxoacyl-CoA reductase: HSD17B12 (109279204); 17beta-estradiol 17-dehydrogenase / 3alpha(17beta)-hydroxysteroid dehydrogenase (NAD+): HSD17B2; 17beta-estradiol 17-dehydrogenase / all-trans-retinol dehydrogenase (NAD+) / 3alpha(17beta)-hydroxysteroid dehydrogenase (NAD+): HSD17B6; 17beta-estradiol 17-dehydrogenase / 3alpha(17beta)-hydroxysteroid dehydrogenase (NAD+) / 3-oxoacyl-[acyl-carrier protein] reductase alpha subunit: HSD17B8; 17beta-estradiol 17-dehydrogenase / 3beta-hydroxysteroid 3-dehydrogenase: HSD17B7.
Estradiol-17beta <=> 19-Oxotestosterone. 19-Oxotestosterone + Oxygen + [Reduced NADPH---hemoprotein reductase] <=> Estradiol-17beta + Formate + [Oxidized NADPH---hemoprotein reductase] + H2O (R03087, EC 1.14.14.14). Catalysed by aromatase: CYP19A1.
19-Oxotestosterone <=> 19-Hydroxytestosterone. 19-Hydroxytestosterone + [Reduced NADPH---hemoprotein reductase] + Oxygen <=> 19-Oxotestosterone + [Oxidized NADPH---hemoprotein reductase] + 2 H2O (R04761, EC 1.14.14.14). Catalysed by aromatase: CYP19A1.
19-Hydroxytestosterone <=> Testosterone. Testosterone + [Reduced NADPH---hemoprotein reductase] + Oxygen <=> 19-Hydroxytestosterone + [Oxidized NADPH---hemoprotein reductase] + H2O (R02501, EC 1.14.14.14). Catalysed by aromatase: CYP19A1.
Testosterone <=> Androstenediol. Testosterone + H+ + NADH <=> Androstenediol + NAD+ (R02499, EC 1.1.1.145, 5.3.3.1). Catalysed by 3beta-hydroxy-Delta5-steroid dehydrogenase / steroid Delta-isomerase: 109272160.
Androstenediol <=> Dehydroepiandrosterone. Androstenediol + NAD+ <=> Dehydroepiandrosterone + NADH + H+ (R03406, EC 1.1.1.51). Catalysed by aldo-keto reductase family 1 member C3: 109273789.
Androstenediol <=> Dehydroepiandrosterone. Androstenediol + NADP+ <=> Dehydroepiandrosterone + NADPH + H+ (R03407, EC 1.1.1.51). Catalysed by aldo-keto reductase family 1 member C3: 109273789.
Estradiol-17beta <=> Estriol. Estradiol-17beta + H+ + Oxygen + NADPH <=> Estriol + NADP+ + H2O (R03089, EC 1.14.14.1). Catalysed by cytochrome P450 family 1 subfamily A1: CYP1A1.
Estriol <=> 16alpha-Hydroxyestrone. Estriol + NAD+ <=> 16alpha-Hydroxyestrone + NADH + H+ (R04681, EC 1.1.1.62). Catalysed by 17beta-estradiol 17-dehydrogenase: HSD17B1; 17beta-estradiol 17-dehydrogenase / very-long-chain 3-oxoacyl-CoA reductase: HSD17B12; 17beta-estradiol 17-dehydrogenase / 3alpha(17beta)-hydroxysteroid dehydrogenase (NAD+): HSD17B2; 17beta-estradiol 17-dehydrogenase / all-trans-retinol dehydrogenase (NAD+) / 3alpha(17beta)-hydroxysteroid dehydrogenase (NAD+): HSD17B6; 17beta-estradiol 17-dehydrogenase / 3alpha(17beta)-hydroxysteroid dehydrogenase (NAD+) / 3-oxoacyl-[acyl-carrier protein] reductase alpha subunit: HSD17B8; 17beta-estradiol 17-dehydrogenase / 3beta-hydroxysteroid 3-dehydrogenase: HSD17B7.
Estriol <=> 16alpha-Hydroxyestrone. Estriol + NADP+ <=> 16alpha-Hydroxyestrone + NADPH + H+ (R04682, EC 1.1.1.62). Catalysed by 17beta-estradiol 17-dehydrogenase: HSD17B1; 17beta-estradiol 17-dehydrogenase / very-long-chain 3-oxoacyl-CoA reductase: HSD17B12; 17beta-estradiol 17-dehydrogenase / 3alpha(17beta)-hydroxysteroid dehydrogenase (NAD+): HSD17B2; 17beta-estradiol 17-dehydrogenase / all-trans-retinol dehydrogenase (NAD+) / 3alpha(17beta)-hydroxysteroid dehydrogenase (NAD+): HSD17B6; 17beta-estradiol 17-dehydrogenase / 3alpha(17beta)-hydroxysteroid dehydrogenase (NAD+) / 3-oxoacyl-[acyl-carrier protein] reductase alpha subunit: HSD17B8; 17beta-estradiol 17-dehydrogenase / 3beta-hydroxysteroid 3-dehydrogenase: HSD17B7.
Estrone <=> Estradiol-17beta. Estradiol-17beta + NADP+ <=> Estrone + NADPH + H+ (R02353, EC 1.1.1.51, 1.1.1.62). Catalysed by 17beta-estradiol 17-dehydrogenase: HSD17B1; aldo-keto reductase family 1 member C3: 109273789; 17beta-estradiol 17-dehydrogenase / very-long-chain 3-oxoacyl-CoA reductase: HSD17B12; 17beta-estradiol 17-dehydrogenase / 3alpha(17beta)-hydroxysteroid dehydrogenase (NAD+): HSD17B2; 17beta-estradiol 17-dehydrogenase / all-trans-retinol dehydrogenase (NAD+) / 3alpha(17beta)-hydroxysteroid dehydrogenase (NAD+): HSD17B6; 17beta-estradiol 17-dehydrogenase / 3alpha(17beta)-hydroxysteroid dehydrogenase (NAD+) / 3-oxoacyl-[acyl-carrier protein] reductase alpha subunit: HSD17B8; 17beta-estradiol 17-dehydrogenase / 3beta-hydroxysteroid 3-dehydrogenase: HSD17B7.
Thymidine <=> dTMP. ATP + Thymidine <=> ADP + dTMP (R01567, EC 2.7.1.21). Catalysed by thymidine kinase: TK2 (109270810), TK1 (109276860).
dTMP <=> dTDP. dTDP + H2O <=> dTMP + Orthophosphate (R02092, EC 3.6.1.5). Catalysed by apyrase: ENTPD3, ENTPD8, ENTPD1.
dTDP <=> dTTP. dTTP + H2O <=> dTDP + Orthophosphate (R02095, EC 3.6.1.5). Catalysed by apyrase: ENTPD3, ENTPD8, ENTPD1.
dTTP <=> dTMP. dTTP + H2O <=> dTMP + Diphosphate (R11323, EC 3.6.1.9, 3.6.1.-). Catalysed by ectonucleotide pyrophosphatase/phosphodiesterase family member 1/3: ENPP1, ENPP3; putative bifunctional nucleoside triphosphate pyrophosphatase / methyltransferase: ASMTL.
Thymidine <=> dTMP. dTMP + H2O <=> Thymidine + Orthophosphate (R01569, EC 3.1.3.5, 3.1.3.89). Catalysed by 5'-nucleotidase: NT5M, NT5C1A, NT5C1B, NT5C2, NT5C; 5'-deoxynucleotidase: HDDC2; 5'-nucleotidase: NT5E.
iGb3-Cer + UDP-N-acetyl-D-galactosamine <=> iGb4-Cer. UDP-N-acetyl-D-galactosamine + iGb3-Cer <=> UDP + iGb4-Cer (R11321, EC 2.4.1.79). Catalysed by galactosylgalactosylglucosylceramide beta-D-acetylgalactosaminyltransferase: B3GALNT1.
iGb4-Cer + UDP-N-acetyl-D-galactosamine <=> (Gal)2 (GalNAc)2 (Glc)1 (Cer)1. UDP-N-acetyl-D-galactosamine + iGb4-Cer <=> UDP + G02977 (R11322, EC 2.4.1.88). Catalysed by globoside alpha-N-acetylgalactosaminyltransferase: GBGT1 (109249974).
Thomsen-Friedenreich antigen <=> Sialyl T antigen. CMP-N-acetylneuraminate + Thomsen-Friedenreich antigen <=> CMP + Sialyl T antigen (R05913, EC 2.4.3.4). Catalysed by beta-galactoside alpha-2,3-sialyltransferase (sialyltransferase 4A): ST3GAL1 (109273094); beta-galactoside alpha-2,3-sialyltransferase (sialyltransferase 4B): ST3GAL2 (109270643).
Sialyl T antigen <=> (Gal)1 (GalNAc)1 (Neu5Ac)2 (Ser/Thr)1. CMP-N-acetylneuraminate + Sialyl T antigen <=> CMP + G00027 (R05914, EC 2.4.3.3, 2.4.3.7). Catalysed by N-acetylgalactosaminide alpha-2,6-sialyltransferase (sialyltransferase 7C): ST6GALNAC3 (109266652); N-acetylgalactosaminide alpha-2,6-sialyltransferase (sialyltransferase 7D): ST6GALNAC4 (109250108); alpha-N-acetylgalactosaminide alpha-2,6-sialyltransferase (sialyltransferase 7A): ST6GALNAC1 (109276888); alpha-N-acetylgalactosaminide alpha-2,6-sialyltransferase (sialyltransferase 7B): ST6GALNAC2 (109276890).
(GalNAc)1 (GlcNAc)1 (Ser/Thr)1 <=> (Gal)1 (GalNAc)1 (GlcNAc)1 (Ser/Thr)1. UDP-D-galactose + G00031 <=> UDP + G00032 (R07628, EC 2.4.1.-). Catalysed by beta-1,4-galactosyltransferase 5: B4GALT5.
Biotin <=> Biotinyl-5'-AMP. ATP + Biotin <=> Diphosphate + Biotinyl-5'-AMP (R01074, EC 6.3.4.10, 6.3.4.11, 6.3.4.15, 6.3.4.9). Catalysed by biotin---protein ligase: HLCS (109249774).
Biotinyl-5'-AMP <=> Holo-[carboxylase]. Biotinyl-5'-AMP + Apo-[carboxylase] <=> AMP + Holo-[carboxylase] (R05145, EC 6.3.4.10, 6.3.4.11, 6.3.4.15, 6.3.4.9). Catalysed by biotin---protein ligase: HLCS.
HCO3- <=> CO2. HCO3- + H+ <=> CO2 + H2O (R10092, EC 4.2.1.1). Catalysed by carbonic anhydrase: CA5A (109245555), CA5B (109248322), CA8 (109250273), CA14 (109257044), 109258617, CA12 (109262881), CA13 (109269433), CA3 (109269436), CA1 (109269535), CA9 (109270163), CA7 (109270807), CA6 (109274058); carbonic anhydrase 2: CA2 (109269438); carbonic anhydrase 4: CA4 (109256139).
Starch <=> alpha-D-Glucose. Starch + H2O <=> D-Glucose + Starch (R01790, EC 3.2.1.3). Catalysed by maltase-glucoamylase: MGAM2, MGAM.
Starch <=> Dextrin. Starch <=> Dextrin + Maltose (R02112, EC 3.2.1.1). Catalysed by alpha-amylase: 109271948.
Maltodextrin <=> Maltose. Maltodextrin + H2O <=> Maltose (R11262, EC 3.2.1.1). Catalysed by alpha-amylase: 109271948.
Maltose <=> D-Glucose. Maltose + H2O <=> 2 D-Glucose (R00028, EC 3.2.1.20). Catalysed by maltase-glucoamylase: MGAM2, MGAM; lysosomal alpha-glucosidase: GAA; neutral alpha-glucosidase C: GANC.
S-Adenosyl-L-homocysteine <=> S-Adenosyl-L-methionine. S-Adenosyl-L-methionine + Glycine <=> S-Adenosyl-L-homocysteine + Sarcosine (R00367, EC 2.1.1.20). Catalysed by glycine N-methyltransferase: GNMT (109271639).
6-Pyruvoyltetrahydropterin <=> 6-Lactoyl-5,6,7,8-tetrahydropterin. 6-Lactoyl-5,6,7,8-tetrahydropterin + NADP+ <=> 6-Pyruvoyltetrahydropterin + NADPH + H+ (R04285, EC 1.1.1.184, 1.1.1.21). Catalysed by aldehyde reductase: AKR1B1; carbonyl reductase 1: 109249662, 109249663, 109249756, 109249758, 109249759, 109249763.
6-Lactoyl-5,6,7,8-tetrahydropterin <=> Tetrahydrobiopterin. Tetrahydrobiopterin + NADP+ <=> 6-Lactoyl-5,6,7,8-tetrahydropterin + NADPH + H+ (R01813, EC 1.1.1.153). Catalysed by sepiapterin reductase: SPR.
Tetrahydrobiopterin <=> Dihydrobiopterin. Dihydrobiopterin + NADH + H+ <=> Tetrahydrobiopterin + NAD+ (R01793, EC 1.5.1.34). Catalysed by dihydropteridine reductase: QDPR (109269618).
7,8-Dihydrobiopterin <=> Sepiapterin. 7,8-Dihydrobiopterin + NADP+ <=> Sepiapterin + NADPH + H+ (R02975, EC 1.1.1.153, 1.1.1.184). Catalysed by sepiapterin reductase: SPR; carbonyl reductase 1: 109249662, 109249663, 109249756, 109249758, 109249759, 109249763.
Tetrahydrobiopterin <=> Dihydrobiopterin. Dihydrobiopterin + NADPH + H+ <=> Tetrahydrobiopterin + NADP+ (R01794, EC 1.5.1.34). Catalysed by dihydropteridine reductase: QDPR.
Tetrahydrobiopterin <=> 4a-Hydroxytetrahydrobiopterin. L-Phenylalanine + Tetrahydrobiopterin + Oxygen <=> L-Tyrosine + 4a-Hydroxytetrahydrobiopterin (R07211, EC 1.14.16.1). Catalysed by phenylalanine-4-hydroxylase: PAH.
4a-Hydroxytetrahydrobiopterin <=> Dihydrobiopterin. 4a-Hydroxytetrahydrobiopterin <=> Dihydrobiopterin + H2O (R04734, EC 4.2.1.96). Catalysed by 4a-hydroxytetrahydrobiopterin dehydratase: PCBD2 (109250841), PCBD1 (109264374).
Tetrahydrobiopterin <=> 4a-Hydroxytetrahydrobiopterin. L-Tyrosine + Tetrahydrobiopterin + Oxygen <=> 3,4-Dihydroxy-L-phenylalanine + 4a-Hydroxytetrahydrobiopterin (R07212, EC 1.14.16.2). Catalysed by tyrosine 3-monooxygenase: TH.
Tetrahydrobiopterin <=> 4a-Hydroxytetrahydrobiopterin. L-Tryptophan + Tetrahydrobiopterin + Oxygen <=> 5-Hydroxy-L-tryptophan + 4a-Hydroxytetrahydrobiopterin (R07213, EC 1.14.16.4). Catalysed by tryptophan 5-monooxygenase: TPH2, TPH1.
Tetrahydrobiopterin <=> 6-(1'-Hydroxy-2'-oxopropyl)-tetrahydropterin. Tetrahydrobiopterin + NADP+ <=> 6-(1'-Hydroxy-2'-oxopropyl)-tetrahydropterin + NADPH + H+ (R11764, EC 1.1.1.21). Catalysed by aldehyde reductase: AKR1B1.
6-(1'-Hydroxy-2'-oxopropyl)-tetrahydropterin <=> 6-Pyruvoyltetrahydropterin. 6-(1'-Hydroxy-2'-oxopropyl)-tetrahydropterin + NADP+ <=> 6-Pyruvoyltetrahydropterin + NADPH + H+ (R11763, EC 1.1.1.153, 1.1.1.213). Catalysed by sepiapterin reductase: SPR; aldo-keto reductase family 1 member C3: 109273789.
Tetrahydrobiopterin <=> 7,8-Dihydrobiopterin. Tetrahydrobiopterin + NADP+ <=> 7,8-Dihydrobiopterin + NADPH + H+ (R11765, EC 1.5.1.3). Catalysed by dihydrofolate reductase: DHFR.
Naringenin <=> Naringenin 7-O-beta-D-glucoside. Naringenin 7-O-beta-D-glucoside + H2O <=> Naringenin + beta-D-Glucose (R13081, EC 3.2.1.21). Catalysed by beta-glucosidase: 109269604.
N-Acetylneuraminate <=> N-Acetyl-D-mannosamine. N-Acetylneuraminate <=> N-Acetyl-D-mannosamine + Pyruvate (R01811, EC 4.1.3.3). Catalysed by N-acetylneuraminate lyase: NPL (109253998).
Tyramine <=> 4-Hydroxyphenylacetaldehyde. Tyramine + H2O + Oxygen <=> 4-Hydroxyphenylacetaldehyde + Ammonia + Hydrogen peroxide (R02382, EC 1.4.3.21, 1.4.3.4). Catalysed by monoamine oxidase: MAOA, MAOB; primary-amine oxidase: AOC2.
Very-long-chain acyl-CoA <=> Very-long-chain trans-2,3-dehydroacyl-CoA. Very-long-chain acyl-CoA + NADP+ <=> Very-long-chain trans-2,3-dehydroacyl-CoA + NADPH + H+ (R10828, EC 1.3.1.93). Catalysed by very-long-chain enoyl-CoA reductase: 109247758, TECR (109253922).
1,3-Diaminopropane <=> 3-Aminopropanal. 1,3-Diaminopropane + Oxygen + H2O <=> 3-Aminopropanal + Ammonia + Hydrogen peroxide (R03139, EC 1.4.3.21). Catalysed by primary-amine oxidase: AOC2.
(S)-4-Hydroxymandelonitrile <=> Dhurrin. Dhurrin + H2O <=> (S)-4-Hydroxymandelonitrile + beta-D-Glucose (R10035, EC 3.2.1.21). Catalysed by beta-glucosidase: 109269604.
Sphinganine <=> Sphinganine 1-phosphate. ATP + Sphinganine <=> ADP + Sphinganine 1-phosphate (R02976, EC 2.7.1.91). Catalysed by sphingosine kinase: SPHK2, SPHK1.
Sphinganine 1-phosphate <=> Ethanolamine phosphate. Sphinganine 1-phosphate <=> Ethanolamine phosphate + Hexadecanal (R02464, EC 4.1.2.27). Catalysed by sphinganine-1-phosphate aldolase: SGPL1.
Ethanolamine phosphate <=> Acetaldehyde. Ethanolamine phosphate + H2O <=> Acetaldehyde + Ammonia + Orthophosphate (R00748, EC 4.2.3.2). Catalysed by ethanolamine-phosphate phospho-lyase: ETNPPL (109247870).
Sphinganine <=> Dihydroceramide. Dihydroceramide + H2O <=> Fatty acid + Sphinganine (R06518, EC 3.5.1.23). Catalysed by dihydroceramidase: ACER3 (109267240); acid ceramidase: ASAH1; neutral ceramidase: ASAH2.
Sphinganine <=> Sphinganine 1-phosphate. Sphinganine 1-phosphate + H2O <=> Sphinganine + Orthophosphate (R06520, EC 3.1.3.4). Catalysed by phospholipid phosphatase: PLPP1, PLPP2, PLPP3; sphingosine-1-phosphate phosphatase 1: SGPP1 (109268345); sphingosine-1-phosphate phosphotase 2: SGPP2 (109264996).
Phytosphingosine <=> Phytoceramide. Phytoceramide + H2O <=> Fatty acid + Phytosphingosine (R06528, EC 3.5.1.23). Catalysed by acid ceramidase: ASAH1; neutral ceramidase: ASAH2.
N-Acylsphingosine <=> Ceramide 1-phosphate. ATP + N-Acylsphingosine <=> ADP + Ceramide 1-phosphate (R01495, EC 2.7.1.138). Catalysed by ceramide kinase: CERK (109265253).
N-Acylsphingosine <=> Sphingosine. Acyl-CoA + Sphingosine <=> CoA + N-Acylsphingosine (R01496, EC 2.3.1.291, 2.3.1.297, 2.3.1.298, 2.3.1.299). Catalysed by sphingoid base N-stearoyltransferase: CERS1; sphingoid base N-palmitoyltransferase: CERS5, CERS6; very-long-chain ceramide synthase: CERS4, CERS2; very-long-chain ceramide synthase / ultra-long-chain ceramide synthase: CERS3.
Sphingosine <=> Psychosine. UDP-alpha-D-galactose + Sphingosine <=> UDP + Psychosine (R01928, EC 2.4.1.47). Catalysed by ceramide galactosyltransferase: UGT8.
Sphingosine <=> Sphingosine 1-phosphate. Sphingosine 1-phosphate + H2O <=> Sphingosine + Orthophosphate (R06521, EC 3.1.3.4). Catalysed by phospholipid phosphatase: PLPP1, PLPP2, PLPP3; sphingosine-1-phosphate phosphatase 1: SGPP1; sphingosine-1-phosphate phosphotase 2: SGPP2.
Sphingosine <=> Psychosine. Psychosine + H2O <=> D-Galactose + Sphingosine (R13179, EC 3.2.1.46). Catalysed by galactosylceramidase: GALC (109274421).
N-Acylsphingosine <=> Glucosylceramide. Glucosylceramide + H2O <=> D-Glucose + N-Acylsphingosine (R01498, EC 3.2.1.45). Catalysed by glucosylceramidase: GBA1 (109256251); non-lysosomal glucosylceramidase: GBA2 (109270162).
N-Acylsphingosine <=> Sphingomyelin. Sphingomyelin + H2O <=> N-Acylsphingosine + Choline phosphate (R02541, EC 3.1.4.12). Catalysed by sphingomyelin phosphodiesterase: SMPD1 (109271061); sphingomyelin phosphodiesterase 2: SMPD2 (109263521); sphingomyelin phosphodiesterase 3: SMPD3 (109270723); sphingomyelin phosphodiesterase 4: SMPD4 (109258618); ectonucleotide pyrophosphatase/phosphodiesterase family member 7: ENPP7 (109276822), 109278290.
N-Acylsphingosine <=> Galactosylceramide. Galactosylceramide + H2O <=> D-Galactose + N-Acylsphingosine (R03617, EC 3.2.1.46). Catalysed by galactosylceramidase: GALC.
Galactosylceramide <=> GM4. Galactosylceramide + N-Acetylneuraminate <=> GM4 + H2O (R04018, EC 3.2.1.18). Catalysed by sialidase-1: NEU1 (109260509); sialidase-2/3/4: NEU4 (109264710), NEU2 (109264889), NEU3 (109267196).
Galactosylceramide <=> Sulfatide. Sulfatide + H2O <=> Galactosylceramide + Sulfate (R04856, EC 3.1.6.8). Catalysed by arylsulfatase A: ARSA (109265790).
N-Acylsphingosine <=> Ceramide 1-phosphate. Ceramide 1-phosphate + H2O <=> N-Acylsphingosine + Orthophosphate (R06522, EC 3.1.3.4). Catalysed by phospholipid phosphatase: PLPP1, PLPP2, PLPP3; sphingosine-1-phosphate phosphatase 1: SGPP1; sphingosine-1-phosphate phosphotase 2: SGPP2.
N-Acylsphingosine <=> Sphingomyelin. N-Acylsphingosine + Phosphatidylcholine <=> Sphingomyelin + 1,2-Diacyl-sn-glycerol (R08969, EC 2.7.8.27). Catalysed by sphingomyelin synthase / ceramide phosphoethanolamine synthase / phosphatidylethanolamine phospholipase C: SGMS2 (109247772), SGMS1 (109255389).
S-(Hydroxymethyl)glutathione <=> S-Formylglutathione. S-(Hydroxymethyl)glutathione + NAD+ <=> S-Formylglutathione + NADH + H+ (R06983, EC 1.1.1.284). Catalysed by S-(hydroxymethyl)glutathione dehydrogenase / alcohol dehydrogenase: ADH5.
S-Formylglutathione <=> Formate. S-Formylglutathione + H2O <=> Formate + Glutathione (R00527, EC 3.1.2.12). Catalysed by S-formylglutathione hydrolase: ESD (109265942).
(GlcNAc)2 (Man)5 (Asn)1 <=> (GlcNAc)3 (Man)5 (Asn)1. UDP-N-acetyl-D-glucosamine + G00012 <=> UDP + G00013 (R05983, EC 2.4.1.101). Catalysed by alpha-1,3-mannosyl-glycoprotein beta-1,2-N-acetylglucosaminyltransferase: MGAT1 (109260647).
(GalNAc)2 (GlcA)1 (S)2 <=> DWA-2. G12336 + H2O <=> DWA-2 + N-Acetylgalactosamine 4-sulfate (R07825, EC 3.2.1.35). Catalysed by hyaluronoglucosaminidase: HYAL1, HYAL3, HYAL4, SPAM1, 109269038.
Molybdoenzyme molybdenum cofactor <=> Thio-molybdenum cofactor. Molybdoenzyme molybdenum cofactor + L-Cysteine + Reduced acceptor + H+ <=> Thio-molybdenum cofactor + L-Alanine + H2O + Acceptor (R11583, EC 2.8.1.9). Catalysed by molybdenum cofactor sulfurtransferase: MOCOS (109276403).
Dopamine <=> 3,4-Dihydroxyphenylacetaldehyde. Dopamine + H2O + Oxygen <=> 3,4-Dihydroxyphenylacetaldehyde + Ammonia + Hydrogen peroxide (R04300, EC 1.4.3.21, 1.4.3.4). Catalysed by monoamine oxidase: MAOA, MAOB; primary-amine oxidase: AOC2.
Dopamine <=> 3-Methoxytyramine. S-Adenosyl-L-methionine + Dopamine <=> S-Adenosyl-L-homocysteine + 3-Methoxytyramine (R04301, EC 2.1.1.6). Catalysed by catechol O-methyltransferase: COMT (109258622), TOMT (109267128).
3-Methoxytyramine <=> 3-Methoxy-4-hydroxyphenylacetaldehyde. 3-Methoxytyramine + H2O + Oxygen <=> 3-Methoxy-4-hydroxyphenylacetaldehyde + Hydrogen peroxide + Ammonia (R04890, EC 1.4.3.4). Catalysed by monoamine oxidase: MAOA, MAOB.
3-Methoxy-4-hydroxyphenylacetaldehyde <=> Homovanillate. 3-Methoxy-4-hydroxyphenylacetaldehyde + NAD+ + H2O <=> Homovanillate + NADH + H+ (R04888, EC 1.2.1.5). Catalysed by aldehyde dehydrogenase (NAD(P)+): ALDH3A1, ALDH3B2, ALDH3B1.
Homovanillate <=> 3,4-Dihydroxyphenylacetate. S-Adenosyl-L-methionine + 3,4-Dihydroxyphenylacetate <=> S-Adenosyl-L-homocysteine + Homovanillate (R03304, EC 2.1.1.6). Catalysed by catechol O-methyltransferase: COMT, TOMT.
3-Methoxy-4-hydroxyphenylacetaldehyde <=> Homovanillate. 3-Methoxy-4-hydroxyphenylacetaldehyde + NADP+ + H2O <=> Homovanillate + NADPH + H+ (R04889, EC 1.2.1.5). Catalysed by aldehyde dehydrogenase (NAD(P)+): ALDH3A1, ALDH3B2, ALDH3B1.
gamma-L-Glutamyl-L-cysteine <=> 5-Oxoproline + L-Cysteine (R02743, EC 4.3.2.9). Catalysed by gamma-glutamylcyclotransferase: GGCT (109263921).
5-Oxoproline <=> L-Glutamate. ATP + 5-Oxoproline + 2 H2O <=> ADP + Orthophosphate + L-Glutamate (R00251, EC 3.5.2.9). Catalysed by 5-oxoprolinase (ATP-hydrolysing): OPLAH (109258377).
Propanoate <=> Propanoyl-CoA. ATP + Propanoate + CoA <=> AMP + Diphosphate + Propanoyl-CoA (R00925, EC 6.2.1.1, 6.2.1.17). Catalysed by acetyl-CoA synthetase: ACSS1, ACSS2; propionyl-CoA synthetase: ACSS3 (109270563).
D-Tagatose 6-phosphate <=> D-Tagatose 1,6-bisphosphate. D-Tagatose 6-phosphate + ATP <=> D-Tagatose 1,6-bisphosphate + ADP (R03236, EC 2.7.1.11). Catalysed by 6-phosphofructokinase 1: PFKM, PFKL, PFKP.
D-Tagatose 6-phosphate <=> D-Tagatose 1,6-bisphosphate. CTP + D-Tagatose 6-phosphate <=> CDP + D-Tagatose 1,6-bisphosphate (R03237, EC 2.7.1.11). Catalysed by 6-phosphofructokinase 1: PFKM, PFKL, PFKP.
D-Tagatose 6-phosphate <=> D-Tagatose 1,6-bisphosphate. UTP + D-Tagatose 6-phosphate <=> UDP + D-Tagatose 1,6-bisphosphate (R03238, EC 2.7.1.11). Catalysed by 6-phosphofructokinase 1: PFKM, PFKL, PFKP.
D-Tagatose 6-phosphate <=> D-Tagatose 1,6-bisphosphate. ITP + D-Tagatose 6-phosphate <=> IDP + D-Tagatose 1,6-bisphosphate (R03239, EC 2.7.1.11). Catalysed by 6-phosphofructokinase 1: PFKM, PFKL, PFKP.
D-myo-Inositol 1,4,5-trisphosphate <=> 1D-myo-Inositol 1,4-bisphosphate. D-myo-Inositol 1,4,5-trisphosphate + H2O <=> 1D-myo-Inositol 1,4-bisphosphate + Orthophosphate (R03394, EC 3.1.3.56). Catalysed by inositol polyphosphate 5-phosphatase INPP5A: INPP5A; inositol polyphosphate 5-phosphatase INPP5J/K: INPP5J, INPP5K.
1D-myo-Inositol 1,4-bisphosphate <=> myo-Inositol 4-phosphate. 1D-myo-Inositol 1,4-bisphosphate + H2O <=> myo-Inositol 4-phosphate + Orthophosphate (R03393, EC 3.1.3.57). Catalysed by inositol polyphosphate 1-phosphatase: INPP1.
myo-Inositol 4-phosphate <=> myo-Inositol. myo-Inositol 4-phosphate + H2O <=> myo-Inositol + Orthophosphate (R01186, EC 3.1.3.25). Catalysed by myo-inositol-1(or 4)-monophosphatase: IMPA2, IMPA1.
D-myo-Inositol 1,4,5-trisphosphate <=> 1D-myo-Inositol 1,3,4,5-tetrakisphosphate. 1D-myo-Inositol 1,3,4,5-tetrakisphosphate + H2O <=> D-myo-Inositol 1,4,5-trisphosphate + Orthophosphate (R03434, EC 3.1.3.62). Catalysed by multiple inositol-polyphosphate phosphatase / 2,3-bisphosphoglycerate 3-phosphatase: MINPP1.
1D-myo-Inositol 1,3,4,5-tetrakisphosphate <=> 1D-myo-Inositol 1,3,4-trisphosphate. ATP + 1D-myo-Inositol 1,3,4-trisphosphate <=> ADP + 1D-myo-Inositol 1,3,4,5-tetrakisphosphate (R03428, EC 2.7.1.159). Catalysed by inositol-1,3,4-trisphosphate 5/6-kinase / inositol-tetrakisphosphate 1-kinase: ITPK1.
D-myo-Inositol 1,4,5-trisphosphate <=> 1D-myo-Inositol 1,4,5,6-tetrakisphosphate. ATP + D-myo-Inositol 1,4,5-trisphosphate <=> ADP + 1D-myo-Inositol 1,4,5,6-tetrakisphosphate (R05800, EC 2.7.1.151). Catalysed by inositol-polyphosphate multikinase: IPMK.
1D-myo-Inositol 1,4,5,6-tetrakisphosphate <=> 1D-myo-Inositol 1,3,4,5,6-pentakisphosphate. ATP + 1D-myo-Inositol 1,4,5,6-tetrakisphosphate <=> ADP + 1D-myo-Inositol 1,3,4,5,6-pentakisphosphate (R05801, EC 2.7.1.151). Catalysed by inositol-polyphosphate multikinase: IPMK.
Putrescine <=> 4-Aminobutyraldehyde. Putrescine + Oxygen + H2O <=> 4-Aminobutyraldehyde + Ammonia + Hydrogen peroxide (R01151, EC 1.4.3.22). Catalysed by diamine oxidase: AOC1.
4-Aminobutyraldehyde <=> 4-Aminobutanoate. 4-Aminobutyraldehyde + NADP+ + H2O <=> 4-Aminobutanoate + NADPH + H+ (R01986, EC 1.2.1.3). Catalysed by aldehyde dehydrogenase (NAD+): ALDH3A2, ALDH16A1, ALDH1B1, ALDH2; aldehyde dehydrogenase family 9 member A1: 109276686, ALDH9A1; aldehyde dehydrogenase family 7 member A1: ALDH7A1.
4-Aminobutyraldehyde <=> 4-Aminobutanoate. 4-Aminobutyraldehyde + NAD+ + H2O <=> 4-Aminobutanoate + NADH + H+ (R02549, EC 1.2.1.3). Catalysed by aldehyde dehydrogenase (NAD+): ALDH3A2, ALDH16A1, ALDH1B1, ALDH2; aldehyde dehydrogenase family 9 member A1: 109276686, ALDH9A1; aldehyde dehydrogenase family 7 member A1: ALDH7A1.
N-Methylputrescine <=> 1-Methylpyrrolinium. N-Methylputrescine + Oxygen + H+ <=> 1-Methylpyrrolinium + Hydrogen peroxide + Ammonia (R04027, EC 1.4.3.21). Catalysed by primary-amine oxidase: AOC2.
Putrescine <=> N-Acetylputrescine. Acetyl-CoA + Putrescine <=> CoA + N-Acetylputrescine (R01154, EC 2.3.1.57). Catalysed by diamine N-acetyltransferase: SAT2 (109245938), SAT1 (109257452).
Spermidine <=> Spermine. S-Adenosylmethioninamine + Spermidine <=> 5'-Methylthioadenosine + Spermine (R02869, EC 2.5.1.22). Catalysed by spermine synthase: SMS (109257443).
5-Hydroxy-L-tryptophan <=> 5-Hydroxy-N-formylkynurenine. 5-Hydroxy-L-tryptophan + Oxygen <=> 5-Hydroxy-N-formylkynurenine (R02702, EC 1.13.11.52). Catalysed by indoleamine 2,3-dioxygenase: IDO2, IDO1.
5-Hydroxy-N-formylkynurenine <=> 5-Hydroxykynurenine. 5-Hydroxy-N-formylkynurenine + H2O <=> 5-Hydroxykynurenine + Formate (R04911, EC 3.5.1.9). Catalysed by arylformamidase: AFMID.
L-Noradrenaline <=> 3,4-Dihydroxymandelaldehyde. L-Noradrenaline + H2O + Oxygen <=> 3,4-Dihydroxymandelaldehyde + Ammonia + Hydrogen peroxide (R02532, EC 1.4.3.4). Catalysed by monoamine oxidase: MAOA, MAOB.
3,4-Dihydroxymandelaldehyde <=> L-Adrenaline. L-Adrenaline + H2O + Oxygen <=> 3,4-Dihydroxymandelaldehyde + Methylamine + Hydrogen peroxide (R02919, EC 1.4.3.4). Catalysed by monoamine oxidase: MAOA, MAOB.
L-Adrenaline <=> L-Metanephrine. S-Adenosyl-L-methionine + L-Adrenaline <=> S-Adenosyl-L-homocysteine + L-Metanephrine (R02920, EC 2.1.1.6). Catalysed by catechol O-methyltransferase: COMT, TOMT.
L-Metanephrine <=> 3-Methoxy-4-hydroxyphenylglycolaldehyde. L-Metanephrine + H2O + Oxygen <=> 3-Methoxy-4-hydroxyphenylglycolaldehyde + Hydrogen peroxide + Methylamine (R04894, EC 1.4.3.4). Catalysed by monoamine oxidase: MAOA, MAOB.
